Histidine metabolism in an organism or community that the file does not name
Subsystem of E. coli iJR904 (bioasp/meneco-pp), a genome-scale metabolic model of an organism or community that the file does not name. It holds 8 reactions.
The model file names no subsystems; reactions are grouped by the subsystem or pathway that their identifiers have in BiGG, VMH, KEGG or MetaCyc, so a group may be only a fragment of its pathway.

reaction | equation | compartment | EC | gene rule | PMID
Histidinol-phosphatase | H2O + L-Histidinol phosphate => Phosphate + L-Histidinol | cytosol | 3.1.3.15 | - | -
Histidinol dehydrogenase | H2O + L-Histidinol + 2 NAD+ => 3 H+ + his-L + 2 NADH | cytosol | 1.1.1.23 | - | -
Phosphoribosylpyrophosphate synthetase | ATP C10H12N5O13P3 + Alpha-D-Ribose 5-phosphate <=> H+ + AMP C10H12N5O7P + 5-Phospho-alpha-D-ribose 1-diphosphate | cytosol | 2.7.6.1 | - | -
ATP phosphoribosyltransferase | ATP C10H12N5O13P3 + 5-Phospho-alpha-D-ribose 1-diphosphate => 1-(5-Phosphoribosyl)-ATP + Diphosphate | cytosol | 2.4.2.17 | - | -
Phosphoribosyl-ATP pyrophosphatase | H2O + 1-(5-Phosphoribosyl)-ATP => 1-(5-Phosphoribosyl)-AMP + H+ + Diphosphate | cytosol | 3.6.1.31 | - | -
Phosphoribosyl-AMP cyclohydrolase | H2O + 1-(5-Phosphoribosyl)-AMP => 1-(5-Phosphoribosyl)-5-[(5-phosphoribosylamino)methylideneamino]imidazole-4-carboxamide | cytosol | 3.5.4.19 | - | -
1-(5-phosphoribosyl)-5-[(5-phosphoribosylamino)methylideneamino)imidazole-4-carboxamide isomerase | 1-(5-Phosphoribosyl)-5-[(5-phosphoribosylamino)methylideneamino]imidazole-4-carboxamide <=> 5-[(5-phospho-1-deoxyribulos-1-ylamino)methylideneamino]-1-(5-phosphoribosyl)imidazole-4-carboxamide | cytosol | 5.3.1.16 | - | -
Imidazole-glycerol-3-phosphate synthase | gln-L + 5-[(5-phospho-1-deoxyribulos-1-ylamino)methylideneamino]-1-(5-phosphoribosyl)imidazole-4-carboxamide => H+ + glu-L + D-erythro-1-(Imidazol-4-yl)glycerol 3-phosphate + 5-Amino-1-(5-Phospho-D-ribosyl)imidazole-4-carboxamide | cytosol | 2.4.2.-, 4.1.3.-, 4.3.2. | - | -